Transport, ABC system in an organism or community that the file does not name
Subsystem of SRR9205593.asm1 (Gibbons-Lab/2021_microbiome_course_data), a genome-scale metabolic model of an organism or community that the file does not name. It holds 7 reactions and 6 genes.
The model file names no subsystems; reactions are grouped by the subsystem or pathway that their identifiers have in BiGG, VMH, KEGG or MetaCyc, so a group may be only a fragment of its pathway.

reaction | equation | compartment | EC | gene rule | PMID
GABA transport via ABC system  periplasm | 4-Aminobutanoate [periplasm] + ATP [cytosol] + H2O [cytosol] -> 4-Aminobutanoate [cytosol] + ADP [cytosol] + H+ [cytosol] + Phosphate [cytosol] | several | - | k141_77_26 | -
L Alaninylglutamate  LalaLglu  transport via ABC system  periplasm | L-alanine-L-glutamate [periplasm] + ATP [cytosol] + H2O [cytosol] -> L-alanine-L-glutamate [cytosol] + ADP [cytosol] + H+ [cytosol] + Phosphate [cytosol] | several | - | k141_45_99 | -
Carnosine transport via ABC system  periplasm | ATP [cytosol] + L-Carnosine [periplasm] + H2O [cytosol] -> ADP [cytosol] + L-Carnosine [cytosol] + H+ [cytosol] + Phosphate [cytosol] | several | - | k141_45_99 | -
Phenylacetaldehyde transport via ABC system  periplasm | ATP [cytosol] + H2O [cytosol] + Phenylacetaldehyde [periplasm] -> ADP [cytosol] + H+ [cytosol] + Phenylacetaldehyde [cytosol] + Phosphate [cytosol] | several | - | k141_90_89 | -
Phenyl ethylamine transport via ABC system  periplasm | ATP [cytosol] + H2O [cytosol] + Phenethylamine [periplasm] -> ADP [cytosol] + H+ [cytosol] + Phenethylamine [cytosol] + Phosphate [cytosol] | several | - | k141_90_89 | -
Siroheme transport via ABC system  periplasm to cytosol | ATP [cytosol] + H2O [cytosol] + Siroheme [periplasm] -> ADP [cytosol] + H+ [cytosol] + Phosphate [cytosol] + Siroheme [cytosol] | several | - | k141_47_36 and k141_61_25 | -
Urea transport via ABC system (periplasm) | ATP [cytosol] + H2O [cytosol] + Urea [periplasm] -> ADP [cytosol] + H+ [cytosol] + Phosphate [cytosol] + Urea [cytosol] | several | - | k141_46_3 | -

Genes: k141_77_26, k141_45_99, k141_90_89, k141_47_36, k141_61_25, k141_46_3